One subsystem of Oscillatoria-nigro-viridis (paromita98/RECONSTRUCTION-OF-GENOME-SCALE-METABOLIC-MODEL), a genome-scale metabolic model of an organism or community that the file does not name: 4 reactions and 1 gene.

1. CDP-choline:1,2-diacyl-sn-glycerol cholinephosphotransferase, EC 2.7.8.2, 2.7.8.16
   CDPcholine + 1,2-Diacyl-sn-glycerol → H+ + CMP + Lecithin  (cytosol)
   Genes: NC_019729_1_2773506_2774414

2. CDP-choline:1-alkyl-2-acetylglycerol cholinephosphotransferase, EC 2.7.8.2, 2.7.8.16
   CDPcholine + 1-Alkyl-2-acetyl-sn-glycerol ⇌ H+ + CMP + 2-Acetyl-1-alkyl-sn-glycero-3-phosphocholine  (cytosol)
   Genes: NC_019729_1_2773506_2774414

3. CMP-N-trimethyl-2-aminoethylphosphonate:1,2-diacylglycerol cholinephosphotransferase, EC 2.7.8.2, 2.7.8.16
   CMP-2-trimethylaminoethylphosphonate + 1,2-Diacyl-sn-glycerol ⇌ H+ + CMP + Diacylglyceryl-2-trimethylaminoethylphosphonate  (cytosol)
   Genes: NC_019729_1_2773506_2774414

4. rxn07266, EC 2.7.8.2, 2.7.8.16
   CDPcholine + 1-Alkyl-2-acylglycerol ⇌ H+ + CMP + 1-Radyl-2-acyl-sn-glycero-3-phosphocholine  (cytosol)
   Genes: NC_019729_1_2773506_2774414

Subsystem: ricinoleate biosynthesis